Dialister invisus DSM 15470 (cgj-tang/MAMBO_MCMC_run): Cell wall biosynthesis
Organism: Dialister invisus DSM 15470
14 reactions and 7 genes.
The model file names no subsystems; reactions are grouped by the subsystem or pathway that their identifiers have in BiGG, VMH, KEGG or MetaCyc, so a group may be only a fragment of its pathway.

- CMP + 2 proton + Plasmenylethanolamine <=> 1-Alkenyl-2-acylglycerol + CDP-ethanolamine(1-) in the cytosol. R07384, encoded by g.2571.peg.1291.
- etha + hydrogenphosphate => (2-Aminoethyl)phosphonate + Hydrogen peroxide in the cytosol. Ethanolamine phosphorylase (EC 4.99.1.-), encoded by g.2571.peg.247.
- Glycerol 3-phosphate + fa6coa,Iso-C16:0 CoA Isohexadecanoyl-CoA <=> 1-hexadecanoyl-sn-glycerol 3-phosphate + Coenzyme A in the cytosol. Hexadecanoyl(palmitoyl)-glycerol-3-phosphate O-acyltransferase, encoded by g.2571.peg.1436 and g.2571.peg.1423.
- Peptidoglycan polymer (n-1 subunits) + proton + Undecaprenyl-diphospho-N-acetylmuramoyl-(N-acetylglucosamine)-L-ala-D-glu-meso-2,6-diaminopimeloyl-D-ala-D-ala => Peptidoglycan polymer (n subunits) + carbon dioxide + Undecaprenyl diphosphate in the cytosol. Peptidoglycan subunit synthesis, encoded by g.2571.peg.562 or g.2571.peg.1943.
- Glycerol 3-phosphate + Tetradecanoyl-CoA (n-C14:0CoA) <=> 1-tetradecanoyl-sn-glycerol 3-phosphate + Coenzyme A in the cytosol. Tetradecanoyl-CoA(myristoyl)-glycerol-3-phosphate O-acyltransferase, encoded by g.2571.peg.1436 and g.2571.peg.1423.
- Myristoyllipoteichoic acid (n=24), linked, unsubstituted + 24 UDP-N-acetyl-alpha-D-glucosamine(2-) <=> 24 proton + Myristoyllipoteichoic acid (n=24), linked, N-acetyl-D-glucosamine + 24 UDP in the cytosol. myristoyl-lipoteichoic acid synthesis (n=24), linked, N-acetylglucosamine substituted (EC 2.7.8.-), encoded by g.2571.peg.207.
- Palmitoyllipoteichoic acid (n=24), linked, unsubstituted + 24 UDP-N-acetyl-alpha-D-glucosamine(2-) <=> 24 proton + Palmitoyllipoteichoic acid (n=24), linked, N-acetyl-D-glucosamine + 24 UDP in the cytosol. palmitoyl-lipoteichoic acid synthesis (n=24), linked, N-acetylglucosamine substituted (EC 2.7.8.-), encoded by g.2571.peg.207.
- Stearoyllipoteichoic acid (n=24), linked, unsubstituted + 24 UDP-N-acetyl-alpha-D-glucosamine(2-) <=> 24 proton + Stearoyllipoteichoic acid (n=24), linked, N-acetyl-D-glucosamine + 24 UDP in the cytosol. stearoyl-lipoteichoic acid synthesis (n=24), linked, N-acetylglucosamine substituted (EC 2.7.8.-), encoded by g.2571.peg.207.
- Anteisopentadecanoyllipoteichoic acid (n=24), linked, unsubstituted + 24 UDP-N-acetyl-alpha-D-glucosamine(2-) <=> Anteisopentadecanoyllipoteichoic acid (n=24), linked, N-acetyl-D-glucosamine + 24 proton + 24 UDP in the cytosol. anteisopentadecanoyl-lipoteichoic acid synthesis (n=24), linked, N-acetylglucosamine substituted (EC 2.7.8.-), encoded by g.2571.peg.207.
- Anteisoheptadecanoyllipoteichoic acid (n=24), linked, unsubstituted + 24 UDP-N-acetyl-alpha-D-glucosamine(2-) <=> Anteisoheptadecanoyllipoteichoic acid (n=24), linked, N-acetyl-D-glucosamine + 24 proton + 24 UDP in the cytosol. anteisoheptadecanoyl-lipoteichoic acid synthesis (n=24), linked, N-acetylglucosamine substituted (EC 2.7.8.-), encoded by g.2571.peg.207.
- Isotetradecanoyllipoteichoic acid (n=24), linked, unsubstituted + 24 UDP-N-acetyl-alpha-D-glucosamine(2-) <=> 24 proton + Isotetradecanoyllipoteichoic acid (n=24), linked, N-acetyl-D-glucosamine + 24 UDP in the cytosol. isotetradecanoyl-lipoteichoic acid synthesis (n=24), linked, N-acetylglucosamine substituted (EC 2.7.8.-), encoded by g.2571.peg.207.
- Isopentadecanoyllipoteichoic acid (n=24), linked, unsubstituted + 24 UDP-N-acetyl-alpha-D-glucosamine(2-) <=> 24 proton + Isopentadecanoyllipoteichoic acid (n=24), linked, N-acetyl-D-glucosamine + 24 UDP in the cytosol. isopentadecanoyl-lipoteichoic acid synthesis (n=24), linked, N-acetylglucosamine substituted (EC 2.7.8.-), encoded by g.2571.peg.207.
- Isohexadecanoyllipoteichoic acid (n=24), linked, unsubstituted + 24 UDP-N-acetyl-alpha-D-glucosamine(2-) <=> 24 proton + Isohexadecanoyllipoteichoic acid (n=24), linked, N-acetyl-D-glucosamine + 24 UDP in the cytosol. isohexadecanoyl-lipoteichoic acid synthesis (n=24), linked, N-acetylglucosamine substituted (EC 2.7.8.-), encoded by g.2571.peg.207.
- Isoheptadecanoyllipoteichoic acid (n=24), linked, unsubstituted + 24 UDP-N-acetyl-alpha-D-glucosamine(2-) <=> 24 proton + Isoheptadecanoyllipoteichoic acid (n=24), linked, N-acetyl-D-glucosamine + 24 UDP in the cytosol. isoheptadecanoyl-lipoteichoic acid synthesis (n=24), linked, N-acetylglucosamine substituted (EC 2.7.8.-), encoded by g.2571.peg.207.

Genes: g.2571.peg.1291, g.2571.peg.247, g.2571.peg.1436, g.2571.peg.1423, g.2571.peg.562, g.2571.peg.1943, g.2571.peg.207